Fatty acid elongation in Corynebacterium urealyticum DSM 7111
Subsystem of 1267754.3 (emmamglass/Bacterial_Pathogens_GENRE_Database), a genome-scale metabolic model of Corynebacterium urealyticum DSM 7111. It holds 14 reactions and 11 genes.
The model file names no subsystems; reactions are grouped by the subsystem or pathway that their identifiers have in BiGG, VMH, KEGG or MetaCyc, so a group may be only a fragment of its pathway.
Gene identifiers with a prefix, such as cur:cu1135, appear to be sequence matches in KEGG and can belong to other species.

1. Acetyl-Coa C-Acyltransferase, Putative / 3-Ketoacyl-Coa Thiolase, Putative (rxn19980_c), EC 2.3.1.16, 2.3.1.9
   Acetyl-CoA + Butyryl-CoA ⇌ 3-Oxohexanoyl-CoA + CoA  (cytosol)
   Genes: cur:cu1135 or cur:cu0179 or cur:cu0535

2. 3-Hydroxyacyl-Coa Dehydrogenase (C6:0) (rxn34734_c), EC 1.1.1.211, 1.1.1.35
   NADH + H+ + 3-Oxohexanoyl-CoA ⇌ NAD + (S)-Hydroxyhexanoyl-CoA  (cytosol)
   Genes: cbw:RR42_s3042 or cur:cu0178

3. Enoyl-Coa Hydratase (C6:0) (rxn34728_c), EC 4.2.1.-, 4.2.1.17, 4.2.1.74
   (S)-Hydroxyhexanoyl-CoA ⇌ H2O + (2E)-Hexenoyl-CoA  (cytosol)
   Genes: cur:cu1548 or dex:HWD60_13890 or cua:CU7111_1534 or cua:CU7111_0549 or mjd:JDM601_4056 or cur:cu0178 or mcht:MCHIJ_42380

4. 3-Hydroxyacyl-Coa Dehydrogenase (C16:0) (rxn34739_c), EC 1.1.1.211, 1.1.1.35
   3-Oxopalmitoyl-CoA + NADH + H+ ⇌ NAD + (S)-3-Hydroxyhexadecanoyl-CoA  (cytosol)
   Genes: cbw:RR42_s3042 or cur:cu0178

5. Enoyl-Coa Hydratase (C16:0) (rxn34733_c), EC 4.2.1.17, 4.2.1.74
   (S)-3-Hydroxyhexadecanoyl-CoA ⇌ H2O + (2E)-Hexadecenoyl-CoA  (cytosol)
   Genes: cur:cu1548 or dex:HWD60_13890 or cua:CU7111_1534 or cua:CU7111_0549 or mjd:JDM601_4056 or cur:cu0178 or mcht:MCHIJ_42380

6. 3-Hydroxyacyl-Coa Dehydrogenase (C8:0) (rxn34735_c), EC 1.1.1.211, 1.1.1.35
   3-Oxooctanoyl-CoA + NADH + H+ ⇌ NAD + (S)-Hydroxyoctanoyl-CoA  (cytosol)
   Genes: cbw:RR42_s3042 or cur:cu0178

7. Enoyl-Coa Hydratase (C8:0) (rxn34729_c), EC 4.2.1.17, 4.2.1.74
   (S)-Hydroxyoctanoyl-CoA ⇌ H2O + (2E)-Octenoyl-CoA  (cytosol)
   Genes: cur:cu1548 or dex:HWD60_13890 or cua:CU7111_1534 or cua:CU7111_0549 or mjd:JDM601_4056 or cur:cu0178 or mcht:MCHIJ_42380

8. 3-Hydroxyacyl-Coa Dehydrogenase (C10:0) (rxn34736_c), EC 1.1.1.211, 1.1.1.35
   3-Oxodecanoyl-CoA + NADH + H+ ⇌ NAD + (S)-Hydroxydecanoyl-CoA  (cytosol)
   Genes: cbw:RR42_s3042

9. Enoyl-Coa Hydratase (C10:0) (rxn34730_c), EC 4.2.1.17, 4.2.1.74
   (S)-Hydroxydecanoyl-CoA ⇌ H2O + (2E)-Decenoyl-CoA  (cytosol)
   Genes: cur:cu1548 or dex:HWD60_13890 or cua:CU7111_1534 or cua:CU7111_0549 or mjd:JDM601_4056 or cur:cu0178 or mcht:MCHIJ_42380

10. 3-Hydroxyacyl-Coa Dehydrogenase (C12:0) (rxn34737_c), EC 1.1.1.211, 1.1.1.35
   3-Oxododecanoyl-CoA + NADH + H+ ⇌ NAD + (S)-3-Hydroxydodecanoyl-CoA  (cytosol)
   Genes: cbw:RR42_s3042 or cur:cu0178

11. Enoyl-Coa Hydratase (C12:0) (rxn34731_c), EC 4.2.1.17, 4.2.1.74
   (S)-3-Hydroxydodecanoyl-CoA ⇌ H2O + (2E)-Dodecenoyl-CoA  (cytosol)
   Genes: cur:cu1548 or dex:HWD60_13890 or cua:CU7111_1534 or cua:CU7111_0549 or mjd:JDM601_4056 or cur:cu0178 or mcht:MCHIJ_42380

12. 3-Hydroxyacyl-Coa Dehydrogenase (C14:0) (rxn34738_c), EC 1.1.1.211, 1.1.1.35
   3-Oxotetradecanoyl-CoA + NADH + H+ ⇌ NAD + (S)-3-Hydroxytetradecanoyl-CoA  (cytosol)
   Genes: cbw:RR42_s3042 or cur:cu0178

13. Enoyl-Coa Hydratase (C14:0) (rxn34732_c), EC 4.2.1.17, 4.2.1.74
   (S)-3-Hydroxytetradecanoyl-CoA ⇌ H2O + (2E)-Tetradecenoyl-CoA  (cytosol)
   Genes: cur:cu1548 or dex:HWD60_13890 or cua:CU7111_1534 or cua:CU7111_0549 or mjd:JDM601_4056 or cur:cu0178 or mcht:MCHIJ_42380

14. (3S)-3-Hydroxyacyl-CoA hydro-lyase (rxn06216_c), EC 4.2.1.-, 4.2.1.134, 4.2.1.17
   (S)-3-Hydroxyacyl-CoA ⇌ trans-2-Enoyl-CoA + H2O  (cytosol)
   Genes: dex:HWD60_13890

Genes: cur:cu1548, dex:HWD60_13890, cua:CU7111_1534, cua:CU7111_0549, mjd:JDM601_4056, cur:cu0178, mcht:MCHIJ_42380, cur:cu1135, cur:cu0179, cur:cu0535, cbw:RR42_s3042